Path2Models BMID000000142486: Butanoate metabolism
Organism: Helicobacter pylori (strain 51)
5 reactions and 10 genes.
The model assigns no subsystems; reactions are grouped by the KEGG pathway of their KEGG reaction, so a group may be only a fragment of its pathway. Arrows are two-way because the pipeline did not curate directions.

1. succinyl-CoA:acetoacetate CoA-transferase (MNXR3946_i), EC 2.8.3.5
   acetoacetate + succinyl-CoA(5-) <=> acetoacetyl-CoA(4-) + succinate(2-)  (intracellular)
   Genes: KHP_0630 or KHP_0631
   KEGG R00410

2. Acetyl-CoA:acetyl-CoA C-acetyltransferase (MNXR341_i), EC 2.3.1.16, 2.3.1.9
   CoA + acetoacetyl-CoA(4-) <=> 2 acetyl-CoA(4-)  (intracellular)
   Genes: KHP_0632
   KEGG R00238

3. pyruvate:ferredoxin 2-oxidoreductase (CoA-acetylating) (MNXR56605_i), EC 1.2.7.-, 1.2.7.1
   H(+) + CO(2) + reduced ferredoxin + acetyl-CoA(4-) <=> CoA + oxidized ferredoxin + pyruvate  (intracellular)
   Genes: KHP_1009 or KHP_1010 or KHP_1011 or KHP_1012
   KEGG R01196

4. Acetyl-CoA:formate C-acetyltransferase (MNXR4175_i), EC 1.97.1.4, 2.3.1.54
   CoA + pyruvate <=> acetyl-CoA(4-) + formate  (intracellular)
   Genes: KHP_1009 or KHP_1010 or KHP_1011 or KHP_1012
   KEGG R00212

5. Succinate:ubiquinone oxidoreductase (MNXR35686_i), EC 1.3.5.1
   succinate(2-) + Ubiquinone <=> Ubiquinol + fumarate(2-)  (intracellular)
   Genes: KHP_0190 or KHP_0191 or KHP_0192
   KEGG R02164

Genes: KHP_1009, KHP_1010, KHP_1011, KHP_1012, KHP_0632, KHP_0630, KHP_0631, KHP_0190, KHP_0191, KHP_0192